Cysteine and methionine metabolism in an organism or community that the file does not name
Subsystem of CP038001 (sDiegoMart/coralme), a genome-scale metabolic model of an organism or community that the file does not name. It holds 3 reactions and 2 genes.
The model file names no subsystems; reactions are grouped by the subsystem or pathway that their identifiers have in BiGG, VMH, KEGG or MetaCyc, so a group may be only a fragment of its pathway.

reaction | equation | compartment | EC | gene rule | PMID
rxn05092: 1,2-dihydroxy-5-(methylthio)pent-1-en-3-one:oxygen oxidoreductase | O2 + 1,2-dihydroxy-3-keto-5-methylthiopentene -> 2 H+ + Formate + 2-keto-4-methylthiobutyrate | cytosol | 1.13.11.54, 1.13.11.53 | G_PA14_42730 [DCC84_09905] | -
rxn05091: 1,2-dihydroxy-5-(methylthio)pent-1-en-3-one:oxygen oxidoreductase | O2 + 1,2-dihydroxy-3-keto-5-methylthiopentene <-> 2 H+ + Formate + CO + 3-Methylthiopropionate | cytosol | 1.13.11.54, 1.13.11.53 | G_PA14_42730 [DCC84_09905] | -
rxn00455: N-Formyl-L-methionine amidohydrolase | H2O + N-Formyl-L-methionine <-> Formate + L-Methionine | cytosol | 3.5.1.88 | G_PA14_49870 [DCC84_26475] | -

Genes: G_PA14_42730, G_PA14_49870